One subsystem of EMBL GEMs Blastococcus endophyticus DSM 45413, a genome-scale metabolic model of Blastococcus endophyticus DSM 45413: 4 reactions and 1 gene.
The model file names no subsystems; reactions are grouped by the subsystem or pathway that their identifiers have in BiGG, VMH, KEGG or MetaCyc, so a group may be only a fragment of its pathway.

1. DCPDPS
   Farnesyl diphosphate + 7 Isopentenyl diphosphate => 7 Diphosphate + (E,E,E,E,E,E,E,Z,Z) Decaprenyl diphosphate  (cytosol)

2. UDPDPS2
   Isopentenyl diphosphate + (E,E,E,E,E,E,E,Z,Z) Decaprenyl diphosphate => Diphosphate + Undecaprenyl diphosphate  (cytosol)
   Genes: WP_091940474.1

3. Decaprenyl synthase, EC 2.5.1.91
   Farnesyl diphosphate + 7 Isopentenyl diphosphate => 7 Diphosphate + All trans Decaprenyl diphosphate  (cytosol)

4. Undecaprenyl-diphosphate synthase
   Isopentenyl diphosphate + All trans Decaprenyl diphosphate => Diphosphate + Undecaprenyl diphosphate  (cytosol)
   Genes: WP_091940474.1

Subsystem: Polyprenyl Metabolism